Cofactor and Prosthetic Group Biosynthesis in an organism or community that the file does not name
Subsystem of lane122s000600_bin.4.o (franciscozorrilla/soil_auxo), a genome-scale metabolic model of an organism or community that the file does not name. It holds 103 reactions and 78 genes.
The model file names no subsystems; reactions are grouped by the subsystem or pathway that their identifiers have in BiGG, VMH, KEGG or MetaCyc, so a group may be only a fragment of its pathway.

1. 4-amino-4-deoxychorismate synthase, EC 2.6.1.85
   Chorismate + L-Glutamine => 4-amino-4-deoxychorismate + L-Glutamate  (cytosol)
   Genes: k141_136535_flag_1_multi_6_9194_len_14266_8 or k141_420059_flag_1_multi_3_9069_len_8712_10

2. 4-aminobenzoate synthase, EC 4.1.3.38
   4-amino-4-deoxychorismate => 4-Aminobenzoate + H+ + Pyruvate  (cytosol)
   Genes: k141_258066_flag_1_multi_4_0000_len_2043_2

3. Dihydropteroate synthase, EC 2.5.1.15
   4-Aminobenzoate + 6-hydroxymethyl-dihydropterin pyrophosphate => Dihydropteroate + Diphosphate  (cytosol)
   Genes: k141_128458_flag_1_multi_5_0000_len_7043_1

4. Dihydrofolate synthase, EC 6.3.2.12, 6.3.2.17
   ATP + Dihydropteroate + L-Glutamate => ADP + 7,8-Dihydrofolate + H+ + Phosphate  (cytosol)
   Genes: k141_356780_flag_1_multi_4_0000_len_6164_5

5. Dihydrofolate reductase, EC 1.5.1.3
   7,8-Dihydrofolate + H+ + Nicotinamide adenine dinucleotide phosphate - reduced <=> Nicotinamide adenine dinucleotide phosphate + 5,6,7,8-Tetrahydrofolate  (cytosol)
   Genes: k141_316083_flag_1_multi_5_0000_len_19094_6

6. 1-deoxy-D-xylulose 5-phosphate synthase, EC 2.2.1.7
   Glyceraldehyde 3-phosphate + H+ + Pyruvate => CO2 + 1-deoxy-D-xylulose 5-phosphate  (cytosol)
   Genes: k141_198965_flag_1_multi_3_0000_len_1839_2 or k141_198965_flag_1_multi_3_0000_len_1839_3

7. 1-deoxy-D-xylulose reductoisomerase, EC 1.1.1.267
   1-deoxy-D-xylulose 5-phosphate + H+ + Nicotinamide adenine dinucleotide phosphate - reduced => 2-C-methyl-D-erythritol 4-phosphate + Nicotinamide adenine dinucleotide phosphate  (cytosol)
   Genes: k141_447924_flag_1_multi_5_8021_len_7296_1

8. 2-C-methyl-D-erythritol 4-phosphate cytidylyltransferase, EC 2.7.7.60
   2-C-methyl-D-erythritol 4-phosphate + CTP + H+ => 4-(cytidine 5'-diphospho)-2-C-methyl-D-erythritol + Diphosphate  (cytosol)

9. 4-(cytidine 5'-diphospho)-2-C-methyl-D-erythritol kinase, EC 2.7.1.148
   4-(cytidine 5'-diphospho)-2-C-methyl-D-erythritol + ATP => 2-phospho-4-(cytidine 5'-diphospho)-2-C-methyl-D-erythritol + ADP + H+  (cytosol)
   Genes: k141_161532_flag_1_multi_5_0000_len_4419_3

10. 2-C-methyl-D-erythritol 2,4-cyclodiphosphate synthase, EC 4.6.1.12
   2-phospho-4-(cytidine 5'-diphospho)-2-C-methyl-D-erythritol => 2-C-methyl-D-erythritol 2,4-cyclodiphosphate + CMP  (cytosol)
   Genes: k141_428201_flag_1_multi_4_0000_len_4556_8

11. 2C-methyl-D-erythritol 2,4 cyclodiphosphate dehydratase
   2-C-methyl-D-erythritol 2,4-cyclodiphosphate + Nicotinamide adenine dinucleotide - reduced => 1-hydroxy-2-methyl-2-(E)-butenyl 4-diphosphate + H2O + Nicotinamide adenine dinucleotide  (cytosol)
   Genes: k141_167124_flag_1_multi_4_0000_len_11878_6

12. 1-hydroxy-2-methyl-2-(E)-butenyl 4-diphosphate reductase (dmpp), EC 1.17.1.2
   1-hydroxy-2-methyl-2-(E)-butenyl 4-diphosphate + H+ + Nicotinamide adenine dinucleotide - reduced => Dimethylallyl diphosphate + H2O + Nicotinamide adenine dinucleotide  (cytosol)
   Genes: k141_425439_flag_1_multi_4_0000_len_6883_3

13. Dimethylallyltranstransferase, EC 2.5.1.1
   Dimethylallyl diphosphate + Isopentenyl diphosphate => Geranyl diphosphate + Diphosphate  (cytosol)
   Genes: k141_139255_flag_1_multi_5_2437_len_15211_7

14. Geranyltranstransferase, EC 2.5.1.10
   Geranyl diphosphate + Isopentenyl diphosphate => Farnesyl diphosphate + Diphosphate  (cytosol)
   Genes: k141_139255_flag_1_multi_5_2437_len_15211_7

15. Octaprenyl pyrophosphate synthase, EC 2.5.1.90
   Farnesyl diphosphate + 5 Isopentenyl diphosphate => All-trans-Octaprenyl diphosphate + 5 Diphosphate  (cytosol)
   Genes: k141_462990_flag_1_multi_4_0000_len_4666_3

16. 1,4-dihydroxy-2-naphthoate octaprenyltransferase
   1,4-Dihydroxy-2-naphthoate + All-trans-Octaprenyl diphosphate => 2-Demethylmenaquinone 8 + CO2 + H+ + Diphosphate  (cytosol)

17. Hydroxybenzoate octaprenyltransferase, EC 2.5.1.39
   4-Hydroxybenzoate + All-trans-Octaprenyl diphosphate => 3-Octaprenyl-4-hydroxybenzoate + Diphosphate  (cytosol)
   Genes: k141_435887_flag_1_multi_5_0000_len_7243_8

18. Octaprenyl-hydroxybenzoate decarboxylase, EC 4.1.1.98
   3-Octaprenyl-4-hydroxybenzoate + H+ => 2-Octaprenylphenol + CO2  (cytosol)

19. 2-Octaprenylphenol hydroxylase
   2-Octaprenylphenol + 0.5 O2 => 2-Octaprenyl-6-hydroxyphenol  (cytosol)
   Genes: k141_152684_flag_1_multi_5_0000_len_7848_6

20. Undecaprenyl diphosphate synthase, EC 2.5.1.31
   Farnesyl diphosphate + 8 Isopentenyl diphosphate + H+ => 8 Diphosphate + Undecaprenyl diphosphate  (cytosol)
   Genes: k141_251449_flag_1_multi_2_0000_len_2230_3

21. 1-hydroxy-2-methyl-2-(E)-butenyl 4-diphosphate reductase (ipdp), EC 1.17.1.2
   1-hydroxy-2-methyl-2-(E)-butenyl 4-diphosphate + H+ + Nicotinamide adenine dinucleotide - reduced => H2O + Isopentenyl diphosphate + Nicotinamide adenine dinucleotide  (cytosol)
   Genes: k141_425439_flag_1_multi_4_0000_len_6883_3

22. Pyridoxine 5'-phosphate synthase
   1-deoxy-D-xylulose 5-phosphate + Nicotinamide adenine dinucleotide + O-Phospho-4-hydroxy-L-threonine => CO2 + 2 H2O + H+ + Nicotinamide adenine dinucleotide - reduced + Pyridoxine 5'-phosphate + Phosphate  (cytosol)
   Genes: k141_316083_flag_1_multi_5_0000_len_19094_13 or k141_365977_flag_0_multi_5_2867_len_30472_16 or (k141_316083_flag_1_multi_5_0000_len_19094_13 and k141_365977_flag_0_multi_5_2867_len_30472_16)

23. Pyridoxine 5'-phosphate oxidase (anaerboic
   Nicotinamide adenine dinucleotide + Pyridoxine 5'-phosphate => H+ + Nicotinamide adenine dinucleotide - reduced + Pyridoxal 5'-phosphate  (cytosol)

24. D-alanine transaminase
   D-Alanine + Pyridoxal 5'-phosphate => Pyridoxamine 5'-phosphate + Pyruvate  (cytosol)
   Genes: k141_356998_flag_1_multi_3_0000_len_8025_2 or k141_398840_flag_1_multi_6_0000_len_7505_2 or (k141_356998_flag_1_multi_3_0000_len_8025_2 and k141_398840_flag_1_multi_6_0000_len_7505_2)

25. Alanine transaminase
   L-Alanine + Pyridoxal 5'-phosphate => Pyridoxamine 5'-phosphate + Pyruvate  (cytosol)
   Genes: k141_356998_flag_1_multi_3_0000_len_8025_2 or k141_398840_flag_1_multi_6_0000_len_7505_2 or (k141_356998_flag_1_multi_3_0000_len_8025_2 and k141_398840_flag_1_multi_6_0000_len_7505_2)

26. Pyridoxal 5-phosphate synthase, EC 4.3.3.6
   Glyceraldehyde 3-phosphate + L-Glutamine + D-Ribulose 5-phosphate <=> L-Glutamate + 3 H2O + H+ + Phosphate + Pyridoxal 5'-phosphate  (cytosol)

27. Gamma-glutamylcysteine synthetase, EC 6.3.2.2
   ATP + L-Cysteine + L-Glutamate => ADP + Gamma-L-Glutamyl-L-cysteine + H+ + Phosphate  (cytosol)

28. Glutathione synthetase, EC 6.3.2.3
   ATP + Gamma-L-Glutamyl-L-cysteine + Glycine => ADP + Reduced glutathione + H+ + Phosphate  (cytosol)
   Genes: k141_100616_flag_1_multi_3_3609_len_8281_1

29. Formaldehyde glutathione ligase (spontaneous), EC 4.4.1.22
   Formaldehyde + Reduced glutathione <=> Hydroxymethylglutathione  (cytosol)
   Genes: none (spontaneous)

30. Formaldehyde dehydrogenase, EC 1.1.1.284
   Hydroxymethylglutathione + Nicotinamide adenine dinucleotide <=> S-Formylglutathione + H+ + Nicotinamide adenine dinucleotide - reduced  (cytosol)
   Genes: k141_152684_flag_1_multi_5_0000_len_7848_2

31. S-Formylglutathione hydralase, EC 3.1.2.12
   S-Formylglutathione + H2O => Formate + Reduced glutathione + H+  (cytosol)
   Genes: k141_419491_flag_1_multi_5_0000_len_10633_4

32. Glutathione oxidoreductase, EC 1.8.1.7
   Oxidized glutathione + H+ + Nicotinamide adenine dinucleotide phosphate - reduced <=> 2 Reduced glutathione + Nicotinamide adenine dinucleotide phosphate  (cytosol)
   Genes: k141_279232_flag_1_multi_3_0000_len_4400_2

33. Glutamyl-tRNA synthetase, EC 6.1.1.17, 6.1.1.24
   ATP + L-Glutamate + TRNA (Glu) => AMP + L-Glutamyl-tRNA(Glu) + Diphosphate  (cytosol)
   Genes: k141_143576_flag_1_multi_5_0000_len_7219_1 or k141_56525_flag_1_multi_5_9020_len_40315_18

34. Glutamyl-tRNA reductase, EC 1.2.1.70
   L-Glutamyl-tRNA(Glu) + H+ + Nicotinamide adenine dinucleotide phosphate - reduced => L-Glutamate 1-semialdehyde + Nicotinamide adenine dinucleotide phosphate + TRNA (Glu)  (cytosol)
   Genes: k141_96313_flag_0_multi_3_9963_len_9991_8

35. Glutamate-1-semialdehyde aminotransferase, EC 5.4.3.8
   L-Glutamate 1-semialdehyde <=> 5-Amino-4-oxopentanoate  (cytosol)
   Genes: k141_107336_flag_1_multi_4_0000_len_13306_4

36. Porphobilinogen synthase, EC 4.2.1.24
   2 5-Amino-4-oxopentanoate => 2 H2O + H+ + Porphobilinogen  (cytosol)
   Genes: k141_173102_flag_1_multi_6_0000_len_9743_7

37. Hydroxymethylbilane synthase, EC 2.5.1.61, 4.3.1.8
   H2O + 4 Porphobilinogen => Hydroxymethylbilane + 4 Ammonium  (cytosol)
   Genes: k141_168100_flag_1_multi_4_9014_len_21275_1

38. Uroporphyrinogen-III synthase, EC 4.2.1.75
   Hydroxymethylbilane => H2O + Uroporphyrinogen III  (cytosol)

39. Uroporphyrinogen methyltransferase, EC 2.1.1.107
   2 S-Adenosyl-L-methionine + Uroporphyrinogen III => 2 S-Adenosyl-L-homocysteine + Dihydrosirohydrochlorin + H+  (cytosol)
   Genes: k141_428626_flag_1_multi_4_0000_len_23381_13

40. Sirohydrochlorin dehydrogenase (NAD), EC 1.3.1.76
   Dihydrosirohydrochlorin + Nicotinamide adenine dinucleotide => H+ + Nicotinamide adenine dinucleotide - reduced + Sirohydrochlorin  (cytosol)
   Genes: k141_428626_flag_1_multi_4_0000_len_23381_13

41. Sirohydrochlorin ferrochelatase, EC 4.99.1.4
   Fe2+ + Sirohydrochlorin => 3 H+ + Siroheme  (cytosol)
   Genes: k141_428626_flag_1_multi_4_0000_len_23381_13

42. Uroporphyrinogen decarboxylase (uroporphyrinogen III), EC 4.1.1.37
   4 H+ + Uroporphyrinogen III => 4 CO2 + Coproporphyrinogen III  (cytosol)
   Genes: k141_448436_flag_1_multi_4_0000_len_6059_3

43. Coproporphyrinogen oxidase (O2 required), EC 1.3.3.3
   Coproporphyrinogen III + 2 H+ + O2 => 2 CO2 + 2 H2O + Protoporphyrinogen IX  (cytosol)
   Genes: k141_189601_flag_0_multi_4_9693_len_11667_2

44. Protoporphyrinogen oxidase (aerobic), EC 1.3.3.4
   1.5 O2 + Protoporphyrinogen IX => 3 H2O + Protoporphyrin  (cytosol)
   Genes: k141_430379_flag_1_multi_6_0000_len_14333_4

45. Ferrochelatase, EC 4.99.1.1
   Fe2+ + Protoporphyrin => 2 H+ + Protoheme  (cytosol)
   Genes: k141_378100_flag_1_multi_5_0000_len_14575_10

46. Oxygen Independent coproporphyrinogen-III oxidase, EC 1.3.98.3, 1.3.99.22
   2 S-Adenosyl-L-methionine + Coproporphyrinogen III => 2 CO2 + 2 5'-Deoxyadenosine + 2 L-Methionine + Protoporphyrinogen IX  (cytosol)
   Genes: k141_216660_flag_1_multi_5_0000_len_17847_8 or k141_337244_flag_1_multi_5_0000_len_8283_5

47. 5'-deoxyadenosine nuclosidase
   5'-Deoxyadenosine + H2O => 5'-deoxyribose + Adenine  (cytosol)

48. O-Phospho-4-hydroxy-L-threonine:2-oxoglutarate aminotransferase, EC 2.6.1.52
   L-Glutamate + 2-Oxo-3-hydroxy-4-phosphobutanoate <=> 2-Oxoglutarate + O-Phospho-4-hydroxy-L-threonine  (cytosol)
   Genes: k141_520041_flag_1_multi_3_0000_len_5038_2

49. 4-Hydroxy-L-threonine synthase, EC 4.2.3.1
   H2O + O-Phospho-4-hydroxy-L-threonine => 4-Hydroxy-L-threonine + Phosphate  (cytosol)
   Genes: k141_377892_flag_1_multi_5_0000_len_39873_19

50. Thiazole phosphate synthesis
   ATP + L-Cysteine + 1-deoxy-D-xylulose 5-phosphate + L-Tyrosine => 4-Hydroxy-benzyl alcohol + 4-Methyl-5-(2-phosphoethyl)-thiazole + L-Alanine + AMP + CO2 + H2O + H+ + Diphosphate  (cytosol)
   Genes: k141_149687_flag_1_multi_6_0000_len_5421_8 or k141_340564_flag_1_multi_3_0000_len_2837_3

51. Thiamine-phosphate diphosphorylase, EC 2.5.1.3
   2-Methyl-4-amino-5-hydroxymethylpyrimidine diphosphate + 4-Methyl-5-(2-phosphoethyl)-thiazole + H+ => Diphosphate + Thiamin monophosphate  (cytosol)
   Genes: k141_448257_flag_1_multi_4_0000_len_7651_3

52. Thiamine-phosphate kinase, EC 2.7.4.16
   ATP + Thiamin monophosphate => ADP + Thiamine diphosphate  (cytosol)
   Genes: k141_149687_flag_1_multi_6_0000_len_5421_8

53. Thiamin pyrophosphatase, EC 3.6.1.-, 3.6.1.15
   H2O + Thiamine diphosphate => H+ + Phosphate + Thiamin monophosphate  (cytosol)
   Genes: k141_397019_flag_1_multi_6_0000_len_4951_3

54. 8-amino-7-oxononanoate synthase, EC 2.3.1.47
   L-Alanine + H+ + Pimeloyl-CoA <=> 8-Amino-7-oxononanoate + CO2 + Coenzyme A  (cytosol)
   Genes: k141_435887_flag_1_multi_5_0000_len_7243_3

55. Adenosylmethionine-8-amino-7-oxononanoate transaminase, EC 2.6.1.62
   8-Amino-7-oxononanoate + S-Adenosyl-L-methionine <=> S-Adenosyl-4-methylthio-2-oxobutanoate + 7,8-Diaminononanoate  (cytosol)
   Genes: k141_475304_flag_1_multi_4_9964_len_13452_6

56. Dethiobiotin synthase, EC 6.3.3.3
   ATP + CO2 + 7,8-Diaminononanoate => ADP + Dethiobiotin + 3 H+ + Phosphate  (cytosol)
   Genes: k141_485971_flag_1_multi_5_0000_len_7027_4

57. Biotin synthase, EC 2.8.1.6
   S-Adenosyl-L-methionine + Dethiobiotin + Sulfur => Biotin + 5'-Deoxyadenosine + H+ + L-Methionine  (cytosol)
   Genes: k141_435887_flag_1_multi_5_0000_len_7243_5

58. S-adenosylmethione:2-demthylmenaquinole methyltransferase (menaquinone 8), EC 2.1.1.163
   2-Demethylmenaquinol 8 + S-Adenosyl-L-methionine => S-Adenosyl-L-homocysteine + H+ + Menaquinol 8  (cytosol)
   Genes: k141_210525_flag_1_multi_4_0000_len_5413_3 or k141_443984_flag_1_multi_5_0000_len_10721_9

59. 6-carboxyhexanoate-CoA ligase, EC 6.2.1.14
   ATP + Coenzyme A + Pimelate => AMP + Pimeloyl-CoA + Diphosphate  (cytosol)

60. 1,4-dihydroxy-2-napthoyl-CoA synthase
   H+ + O-Succinylbenzoyl-CoA => 1,4-dihydroxy-2-napthoyl-CoA + H2O  (cytosol)

61. 1,4-dihydroxy-2-napthoyl-CoA thioesterase
   1,4-dihydroxy-2-napthoyl-CoA + H2O => Coenzyme A + 1,4-Dihydroxy-2-naphthoate + H+  (cytosol)
   Genes: k141_477330_flag_1_multi_3_0000_len_3848_3

62. Erythrose 4-phosphate dehydrogenase, EC 1.2.1.72
   D-Erythrose 4-phosphate + H2O + Nicotinamide adenine dinucleotide <=> 4-Phospho-D-erythronate + 2 H+ + Nicotinamide adenine dinucleotide - reduced  (cytosol)

63. Erythronate 4-phosphate (4per) dehydrogenase, EC 1.1.1.290
   4-Phospho-D-erythronate + Nicotinamide adenine dinucleotide <=> H+ + Nicotinamide adenine dinucleotide - reduced + 2-Oxo-3-hydroxy-4-phosphobutanoate  (cytosol)

64. FAD reductase, EC 1.5.1.30, 1.5.1.45
   Flavin adenine dinucleotide oxidized + H+ + Nicotinamide adenine dinucleotide phosphate - reduced => Flavin adenine dinucleotide reduced + Nicotinamide adenine dinucleotide phosphate  (cytosol)
   Genes: k141_86186_flag_1_multi_6_0000_len_40226_8

65. Flavin reductase, EC 1.5.1.30, 1.5.1.41
   H+ + Nicotinamide adenine dinucleotide phosphate - reduced + Riboflavin C17H20N4O6 => Nicotinamide adenine dinucleotide phosphate + Reduced riboflavin  (cytosol)
   Genes: k141_86186_flag_1_multi_6_0000_len_40226_8

66. GDP diphosphokinase, EC 2.7.6.5
   ATP + GDP => AMP + H+ + Guanosine 3',5'-bis(diphosphate)  (cytosol)
   Genes: k141_169132_flag_1_multi_4_0000_len_15316_1 or k141_342238_flag_1_multi_5_0000_len_12524_3

67. Guanosine-3',5'-bis(diphosphate) 3'-diphosphatase, EC 3.1.7.2
   H2O + Guanosine 3',5'-bis(diphosphate) => GDP + Diphosphate  (cytosol)
   Genes: k141_342238_flag_1_multi_5_0000_len_12524_3

68. Glutathione hydralase (periplasmic), EC 3.4.19.13
   Reduced glutathione + H2O => Cys Gly + L-Glutamate  (periplasm)
   Genes: k141_301471_flag_1_multi_6_0000_len_11016_7

69. GTP cyclohydrolase I, EC 3.5.4.16
   GTP + H2O => 2-Amino-4-hydroxy-6-(erythro-1,2,3-trihydroxypropyl)dihydropteridine triphosphate + Formate + H+  (cytosol)
   Genes: k141_488915_flag_1_multi_6_0000_len_8309_1 or k141_56525_flag_1_multi_5_9020_len_40315_6

70. Dihydroneopterin triphosphate pyrophosphatase, EC 3.6.1.67
   2-Amino-4-hydroxy-6-(erythro-1,2,3-trihydroxypropyl)dihydropteridine triphosphate + H2O => Dihydroneopterin monophosphate + H+ + Diphosphate  (cytosol)
   Genes: k141_199983_flag_1_multi_5_0000_len_8349_5 or k141_245707_flag_1_multi_5_0000_len_5610_5

71. Dihydroneopterin monophosphate dephosphorylase, EC 3.6.1.-
   Dihydroneopterin monophosphate + H2O => Dihydroneopterin + Phosphate  (cytosol)
   Genes: k141_245707_flag_1_multi_5_0000_len_5610_5

72. Dihydroneopterin aldolase reversible, EC 4.1.2.25
   Dihydroneopterin <=> 6-hydroxymethyl dihydropterin + Glycolaldehyde  (cytosol)
   Genes: k141_350021_flag_0_multi_5_3225_len_16363_4

73. 6-hydroxymethyl-dihydropterin pyrophosphokinase, EC 2.7.6.3
   6-hydroxymethyl dihydropterin + ATP => 6-hydroxymethyl-dihydropterin pyrophosphate + AMP + H+  (cytosol)
   Genes: k141_259471_flag_1_multi_3_0000_len_6028_7

74. GTP diphosphokinase, EC 2.7.6.5
   ATP + GTP => AMP + Guanosine 3'-diphosphate 5'-triphosphate + H+  (cytosol)
   Genes: k141_169132_flag_1_multi_4_0000_len_15316_1 or k141_349663_flag_1_multi_4_3196_len_23192_9

75. Guanosine 3'-diphosphate 5'-triphosphate 3'-diphosphatase, EC 3.1.7.2
   Guanosine 3'-diphosphate 5'-triphosphate + H2O => GTP + Diphosphate  (cytosol)
   Genes: k141_342238_flag_1_multi_5_0000_len_12524_3

76. Hydroxyethylthiazole kinase, EC 2.7.1.50
   4-Methyl-5-(2-hydroxyethyl)-thiazole + ATP => 4-Methyl-5-(2-phosphoethyl)-thiazole + ADP + H+  (cytosol)

77. Hydroxymethylpyrimidine kinase (ATP), EC 2.7.1.49
   4-Amino-5-hydroxymethyl-2-methylpyrimidine + ATP => 4-Amino-2-methyl-5-phosphomethylpyrimidine + ADP + H+  (cytosol)
   Genes: k141_448257_flag_1_multi_4_0000_len_7651_3

78. Phosphomethylpyrimidine kinase, EC 2.7.4.7
   4-Amino-2-methyl-5-phosphomethylpyrimidine + ATP => 2-Methyl-4-amino-5-hydroxymethylpyrimidine diphosphate + ADP  (cytosol)
   Genes: k141_448257_flag_1_multi_4_0000_len_7651_3

79. 2-Methyl-4-amino-5-hydroxymethylpyrimidine diphosphatase
   2-Methyl-4-amino-5-hydroxymethylpyrimidine diphosphate + H2O => 4-Amino-2-methyl-5-phosphomethylpyrimidine + H+ + Phosphate  (cytosol)
   Genes: k141_397019_flag_1_multi_6_0000_len_4951_3

80. 3-methyl-2-oxobutanoate hydroxymethyltransferase, EC 2.1.2.11
   3-Methyl-2-oxobutanoate + H2O + 5,10-Methylenetetrahydrofolate => 2-Dehydropantoate + 5,6,7,8-Tetrahydrofolate  (cytosol)
   Genes: k141_259471_flag_1_multi_3_0000_len_6028_6

81. 2-dehydropantoate 2-reductase, EC 1.1.1.169
   2-Dehydropantoate + H+ + Nicotinamide adenine dinucleotide phosphate - reduced => Nicotinamide adenine dinucleotide phosphate + (R)-Pantoate  (cytosol)
   Genes: k141_326609_flag_1_multi_5_0000_len_18095_2

82. Pantothenate synthase, EC 6.3.2.1
   Beta-Alanine + ATP + (R)-Pantoate => AMP + H+ + (R)-Pantothenate + Diphosphate  (cytosol)

83. Pantothenate kinase, EC 2.7.1.33
   ATP + (R)-Pantothenate => D-4'-Phosphopantothenate + ADP + H+  (cytosol)

84. Phosphopantothenate-cysteine ligase, EC 6.3.2.5
   D-4'-Phosphopantothenate + CTP + L-Cysteine => N-((R)-4-Phosphopantothenoyl)-L-cysteine + CMP + H+ + Diphosphate  (cytosol)
   Genes: k141_491681_flag_1_multi_4_9832_len_36181_21

85. Phosphopantothenoylcysteine decarboxylase, EC 4.1.1.36
   N-((R)-4-Phosphopantothenoyl)-L-cysteine + H+ => CO2 + Pantetheine 4'-phosphate  (cytosol)
   Genes: k141_491681_flag_1_multi_4_9832_len_36181_21

86. Pantetheine-phosphate adenylyltransferase, EC 2.7.7.3
   ATP + H+ + Pantetheine 4'-phosphate => Dephospho-CoA + Diphosphate  (cytosol)
   Genes: k141_301471_flag_1_multi_6_0000_len_11016_3

87. Dephospho-CoA kinase, EC 2.7.1.24
   ATP + Dephospho-CoA => ADP + Coenzyme A + H+  (cytosol)
   Genes: k141_199983_flag_1_multi_5_0000_len_8349_4

88. NAD diphosphatase, EC 3.6.1.22, 3.6.1.9
   H2O + Nicotinamide adenine dinucleotide => AMP + 2 H+ + NMN  (cytosol)
   Genes: k141_138137_flag_1_multi_4_0000_len_3887_4 or k141_84506_flag_1_multi_4_0000_len_8347_1

89. Nicotinamide-nucleotide amidase, EC 3.5.1.42
   H2O + NMN => Ammonium + Nicotinate D-ribonucleotide  (cytosol)

90. NAD kinase, EC 2.7.1.23
   ATP + Nicotinamide adenine dinucleotide => ADP + H+ + Nicotinamide adenine dinucleotide phosphate  (cytosol)
   Genes: k141_453638_flag_1_multi_5_0000_len_6904_9

91. NAD nucleosidase, EC 3.2.2.5, 3.2.2.6, 3.5.1.-
   H2O + Nicotinamide adenine dinucleotide => ADPribose + H+ + Nicotinamide  (cytosol)

92. Nicotinamidase, EC 3.5.1.19
   H2O + Nicotinamide => Nicotinate + Ammonium  (cytosol)
   Genes: k141_233438_flag_1_multi_4_0000_len_4699_4

93. NAD synthase (nh3), EC 6.3.1.5, 6.3.5.1
   ATP + Deamino-NAD+ + Ammonium => AMP + H+ + Nicotinamide adenine dinucleotide + Diphosphate  (cytosol)
   Genes: k141_211514_flag_1_multi_4_5558_len_11246_5 or k141_530821_flag_1_multi_5_0000_len_27149_6

94. Nmn hydrolysis, EC 3.1.3.-, 3.1.3.5
   H2O + NMN => Phosphate + N Ribosylnicotinamide  (extracellular space)
   Genes: k141_192519_flag_1_multi_5_0000_len_21286_18

95. Riboflavin kinase, EC 2.7.1.26
   ATP + Riboflavin C17H20N4O6 => ADP + FMN C17H19N4O9P + H+  (cytosol)
   Genes: k141_214702_flag_1_multi_4_0000_len_3672_2

96. FMN adenylyltransferase, EC 2.7.7.2
   ATP + FMN C17H19N4O9P + H+ => Flavin adenine dinucleotide oxidized + Diphosphate  (cytosol)
   Genes: k141_214702_flag_1_multi_4_0000_len_3672_2

97. FMN reductase, EC 1.5.1.-, 1.5.1.36, 1.5.1.39, 1.5.1.41, 1.5.1.42
   FMN C17H19N4O9P + H+ + Nicotinamide adenine dinucleotide - reduced => Reduced FMN + Nicotinamide adenine dinucleotide  (cytosol)
   Genes: k141_530821_flag_1_multi_5_0000_len_27149_3

98. FMN reductase, EC 1.5.1.-, 1.5.1.38, 1.5.1.39
   FMN C17H19N4O9P + H+ + Nicotinamide adenine dinucleotide phosphate - reduced => Reduced FMN + Nicotinamide adenine dinucleotide phosphate  (cytosol)
   Genes: k141_530821_flag_1_multi_5_0000_len_27149_3 or k141_86186_flag_1_multi_6_0000_len_40226_8

99. Tyrosine lyase, EC 4.1.99.19
   S-Adenosyl-L-methionine + Nicotinamide adenine dinucleotide phosphate - reduced + L-Tyrosine => P-Cresol + 5'-Deoxyadenosine + Dehydroglycine + H+ + L-Methionine + Nicotinamide adenine dinucleotide phosphate  (cytosol)
   Genes: k141_239584_flag_1_multi_3_0000_len_1600_1

100. 4-amino-2-methyl-5-phosphomethylpyrimidine synthetase
   5-amino-1-(5-phospho-D-ribosyl)imidazole + H2O + Nicotinamide adenine dinucleotide => 4-Amino-2-methyl-5-phosphomethylpyrimidine + 2 Formate + 3 H+ + Nicotinamide adenine dinucleotide - reduced  (cytosol)

101. L-aspartate oxidase
   L-Aspartate + Menaquinone 8 => H+ + Iminoaspartate + Menaquinol 8  (cytosol)

102. Quinolinate synthase, EC 2.5.1.72
   Dihydroxyacetone phosphate + Iminoaspartate => 2 H2O + Phosphate + Quinolinate  (cytosol)

103. Nicotinate-nucleotide diphosphorylase (carboxylating), EC 2.4.2.19
   2 H+ + 5-Phospho-alpha-D-ribose 1-diphosphate + Quinolinate => CO2 + Nicotinate D-ribonucleotide + Diphosphate  (cytosol)

Genes: k141_397019_flag_1_multi_6_0000_len_4951_3, k141_377892_flag_1_multi_5_0000_len_39873_19, k141_258066_flag_1_multi_4_0000_len_2043_2, k141_136535_flag_1_multi_6_9194_len_14266_8, k141_420059_flag_1_multi_3_9069_len_8712_10, k141_356998_flag_1_multi_3_0000_len_8025_2, k141_398840_flag_1_multi_6_0000_len_7505_2, k141_475304_flag_1_multi_4_9964_len_13452_6, k141_210525_flag_1_multi_4_0000_len_5413_3, k141_443984_flag_1_multi_5_0000_len_10721_9, k141_435887_flag_1_multi_5_0000_len_7243_3, k141_435887_flag_1_multi_5_0000_len_7243_5, k141_161532_flag_1_multi_5_0000_len_4419_3, k141_189601_flag_0_multi_4_9693_len_11667_2, k141_216660_flag_1_multi_5_0000_len_17847_8, k141_337244_flag_1_multi_5_0000_len_8283_5, k141_485971_flag_1_multi_5_0000_len_7027_4, k141_316083_flag_1_multi_5_0000_len_19094_6, k141_356780_flag_1_multi_4_0000_len_6164_5, k141_477330_flag_1_multi_3_0000_len_3848_3, k141_350021_flag_0_multi_5_3225_len_16363_4, k141_128458_flag_1_multi_5_0000_len_7043_1, k141_139255_flag_1_multi_5_2437_len_15211_7, k141_425439_flag_1_multi_4_0000_len_6883_3, k141_245707_flag_1_multi_5_0000_len_5610_5, k141_199983_flag_1_multi_5_0000_len_8349_5, k141_199983_flag_1_multi_5_0000_len_8349_4, k141_326609_flag_1_multi_5_0000_len_18095_2, k141_447924_flag_1_multi_5_8021_len_7296_1, k141_198965_flag_1_multi_3_0000_len_1839_2, k141_198965_flag_1_multi_3_0000_len_1839_3, k141_86186_flag_1_multi_6_0000_len_40226_8, k141_152684_flag_1_multi_5_0000_len_7848_2, k141_378100_flag_1_multi_5_0000_len_14575_10, k141_214702_flag_1_multi_4_0000_len_3672_2, k141_530821_flag_1_multi_5_0000_len_27149_3, k141_107336_flag_1_multi_4_0000_len_13306_4, k141_169132_flag_1_multi_4_0000_len_15316_1, k141_342238_flag_1_multi_5_0000_len_12524_3, k141_96313_flag_0_multi_3_9963_len_9991_8, k141_143576_flag_1_multi_5_0000_len_7219_1, k141_56525_flag_1_multi_5_9020_len_40315_18, k141_279232_flag_1_multi_3_0000_len_4400_2, k141_301471_flag_1_multi_6_0000_len_11016_7, k141_100616_flag_1_multi_3_3609_len_8281_1, k141_488915_flag_1_multi_6_0000_len_8309_1, k141_56525_flag_1_multi_5_9020_len_40315_6, k141_349663_flag_1_multi_4_3196_len_23192_9, k141_435887_flag_1_multi_5_0000_len_7243_8, k141_168100_flag_1_multi_4_9014_len_21275_1, k141_448257_flag_1_multi_4_0000_len_7651_3, k141_259471_flag_1_multi_3_0000_len_6028_7, k141_167124_flag_1_multi_4_0000_len_11878_6, k141_428201_flag_1_multi_4_0000_len_4556_8, k141_259471_flag_1_multi_3_0000_len_6028_6, k141_138137_flag_1_multi_4_0000_len_3887_4, k141_84506_flag_1_multi_4_0000_len_8347_1, k141_453638_flag_1_multi_5_0000_len_6904_9, k141_211514_flag_1_multi_4_5558_len_11246_5, k141_530821_flag_1_multi_5_0000_len_27149_6, k141_192519_flag_1_multi_5_0000_len_21286_18, k141_233438_flag_1_multi_4_0000_len_4699_4, k141_462990_flag_1_multi_4_0000_len_4666_3, k141_520041_flag_1_multi_3_0000_len_5038_2, k141_152684_flag_1_multi_5_0000_len_7848_6, k141_316083_flag_1_multi_5_0000_len_19094_13, k141_365977_flag_0_multi_5_2867_len_30472_16, k141_173102_flag_1_multi_6_0000_len_9743_7, k141_491681_flag_1_multi_4_9832_len_36181_21, k141_430379_flag_1_multi_6_0000_len_14333_4, k141_301471_flag_1_multi_6_0000_len_11016_3, k141_419491_flag_1_multi_5_0000_len_10633_4, k141_428626_flag_1_multi_4_0000_len_23381_13, k141_149687_flag_1_multi_6_0000_len_5421_8, k141_340564_flag_1_multi_3_0000_len_2837_3, k141_239584_flag_1_multi_3_0000_len_1600_1, k141_251449_flag_1_multi_2_0000_len_2230_3, k141_448436_flag_1_multi_4_0000_len_6059_3